Ascorbate and aldarate metabolism in Escherichia coli TX1999
Subsystem of AGORA2 Escherichia coli TX1999, a genome-scale metabolic model of Escherichia coli TX1999, version 2.01. It holds 5 reactions and 3 genes.

1. galactarate dehydratase (GALCTD), EC 4.2.1.42
   D-Galactarate => 5-Dehydro-4-deoxy-D-glucarate + Water  (cytosol)
   Genes: BC80_RS07205
   MetaNetX MNXR2498

2. 5-dehydro-4-deoxyglucarate aldolase (GLCRAL), EC 4.1.2.20
   5-Dehydro-4-deoxy-D-glucarate => 2-Hydroxy-3-oxopropanoate + Pyruvate  (cytosol)
   Genes: BC80_RS07215
   MetaNetX MNXR2674

3. 2-dehydro-3-deoxyglucarate aldolase (EC 4.1.2.20) (2DH3DGLCA)
   2-Hydroxy-3-oxopropanoate + Pyruvate <=> 2-Dehydro-3-deoxy-D-glucarate  (cytosol)
   Genes: BC80_RS07215
   MetaNetX MNXR6097

4. glucarate dehydratase (GLCRD), EC 4.2.1.40
   D-glucarate(2-) => 5-Dehydro-4-deoxy-D-glucarate + Water  (cytosol)
   Genes: BC80_RS09145
   MetaNetX MNXR2675

5. D-glucarate hydro-lyase (GLCRHL), EC 4.2.1.40
   D-glucarate(2-) => 2-Dehydro-3-deoxy-D-glucarate + Water  (cytosol)
   Genes: BC80_RS09145
   MetaNetX MNXR17798

Genes: BC80_RS07215, BC80_RS07205, BC80_RS09145